Carbon fixation in photosynthetic organisms in an organism or community that the file does not name
Subsystem of Aliivibrio_sp_A16_bc60_testmultiplegenomes (TheMEMOLab/SalmonMicrobialGenomeAtlas_SMGA), a genome-scale metabolic model of an organism or community that the file does not name. It holds 3 reactions and 4 genes.
The model file names no subsystems; reactions are grouped by the subsystem or pathway that their identifiers have in BiGG, VMH, KEGG or MetaCyc, so a group may be only a fragment of its pathway.

reaction | equation | compartment | EC | gene rule | PMID
D Fructose 6 phosphate D glyceraldehyde 3 phosphate glycolaldehyde transferase | D-Fructose 6-phosphate + Glyceraldehyde 3-phosphate ⇌ D-Erythrose 4-phosphate + D-Xylulose 5-phosphate | cytosol | 2.2.1.1 | Aliivibrio_sp._A16_bc60__testmultiplegenomes.RAST.CDS.4005 or Aliivibrio_sp._A16_bc60__testmultiplegenomes.RAST.CDS.164 | -
Sedoheptulose 1 7 bisphosphate D glyceraldehyde 3 phosphate lyase | Sedoheptulose 1,7-bisphosphate ⇌ Dihydroxyacetone phosphate + D-Erythrose 4-phosphate | cytosol | 4.1.2.-, 4.1.2.13 | Aliivibrio_sp._A16_bc60__testmultiplegenomes.RAST.CDS.161 | -
ATP D ribulose 5 phosphate 1 phosphotransferase | ATP + D-Ribulose 5-phosphate → H+ + ADP + D-Ribulose 1,5-bisphosphate | cytosol | 2.7.1.19 | Aliivibrio_sp._A16_bc60__testmultiplegenomes.RAST.CDS.816 | -